One subsystem of Pseudomonas_putida_GB-1_SEED_model (yw595/SEED), a genome-scale metabolic model of Pseudomonas putida: 4 reactions and 7 genes.

1. 4-Carboxymuconolactone carboxy-lyase, EC 4.1.1.44
   H+ + 4-Carboxymuconolactone => CO2 + 3-oxoadipate-enol-lactone  (cytosol)
   Genes: (peg.2245) or (peg.4405) or (peg.928)

2. Protocatechuate:oxygen 3,4-oxidoreductase (decyclizing), EC 1.13.11.3
   O2 + Protocatechuate => 2 H+ + 3-Carboxy-cis,cis-muconate  (cytosol)
   Genes: peg.4620 and peg.4621

3. 2-Carboxy-2,5-dihydro-5-oxofuran-2-acetate lyase (decyclizing), EC 5.5.1.2
   4-Carboxymuconolactone <=> H+ + 3-Carboxy-cis,cis-muconate  (cytosol)
   Genes: peg.4407

4. Succinyl-CoA:acetyl-CoA C-acyltransferase, EC 2.3.1.16
   Acetyl-CoA + Succinyl-CoA <=> CoA + 3-Oxoadipyl-CoA  (cytosol)
   Genes: peg.4409

Subsystem: Protocatechuate branch of beta-ketoadipate pathway